# Metabolic pathways - Microvirga thermotolerans (part 3 of 8)
KEGG pathway mico01100
Organism: Microvirga thermotolerans (Prokaryotes > Bacteria > Alphaproteobacteria > Microvirga)
Projected from a reference pathway through KEGG orthologs, so not all of it need apply to this organism.

Glutathione biosynthesis, glutamate => glutathione (module M00118, complete in this genome)
(1) L-Glutamate <=> gamma-L-Glutamyl-L-cysteine. ATP + L-Glutamate + L-Cysteine <=> ADP + Orthophosphate + gamma-L-Glutamyl-L-cysteine (R00894, EC 6.3.2.2). Catalysed by glutamate---cysteine ligase: GDR74_05645; glutamate---cysteine ligase / carboxylate-amine ligase: GDR74_05640.
(2) gamma-L-Glutamyl-L-cysteine <=> Glutathione. ATP + gamma-L-Glutamyl-L-cysteine + Glycine <=> ADP + Orthophosphate + Glutathione (R00497, EC 6.3.2.3). Catalysed by glutathione synthase: gshB (GDR74_15955).

Phosphate acetyltransferase-acetate kinase pathway, acetyl-CoA => acetate (module M00579, complete in this genome)
(1) Acetyl-CoA <=> Acetyl phosphate. Acetyl-CoA + Orthophosphate <=> CoA + Acetyl phosphate (R00230, EC 2.3.1.8). Catalysed by phosphate acetyltransferase: GDR74_00395.
(2) Acetyl phosphate <=> Acetate. ATP + Acetate <=> ADP + Acetyl phosphate (R00315, EC 2.7.2.1). Catalysed by acetate kinase: GDR74_00390.

CAM (Crassulacean acid metabolism), light (module M00169, complete in this genome)
(1) (S)-Malate <=> Pyruvate + CO2. (S)-Malate + NADP+ <=> Pyruvate + CO2 + NADPH + H+ (R00216, EC 1.1.1.40). Catalysed by malate dehydrogenase (oxaloacetate-decarboxylating)(NADP+): GDR74_08585, GDR74_15760.
(2) Pyruvate <=> Phosphoenolpyruvate. ATP + Pyruvate + Orthophosphate <=> AMP + Phosphoenolpyruvate + Diphosphate (R00206, EC 2.7.9.1). Catalysed by pyruvate, orthophosphate dikinase: GDR74_06185.

Proline degradation, proline => glutamate (module M00970, complete in this genome)
(1) L-Proline <=> (S)-1-Pyrroline-5-carboxylate. L-Proline + Quinone <=> (S)-1-Pyrroline-5-carboxylate + Hydroquinone (R01253, EC 1.5.5.2). Catalysed by RHH-type transcriptional regulator, proline utilization regulon repressor / proline dehydrogenase / delta 1-pyrroline-5-carboxylate dehydrogenase: putA (GDR74_02605).
(2) (S)-1-Pyrroline-5-carboxylate <=> L-Glutamate 5-semialdehyde. L-Glutamate 5-semialdehyde <=> (S)-1-Pyrroline-5-carboxylate + H2O (R03314). Non-enzymatic.
(3) L-Glutamate 5-semialdehyde <=> L-Glutamate. L-Glutamate 5-semialdehyde + NADP+ + H2O <=> L-Glutamate + NADPH + H+ (R13148, EC 1.2.1.88). Catalysed by RHH-type transcriptional regulator, proline utilization regulon repressor / proline dehydrogenase / delta 1-pyrroline-5-carboxylate dehydrogenase: putA.

UDP-GlcA/GalA biosynthesis, UDP-Glc => UDP-GlcA => UDP-GalA (module M00999, complete in this genome)
(1) UDP-glucose <=> UDP-glucuronate. UDP-glucose + H2O + 2 NAD+ <=> UDP-glucuronate + 2 NADH + 2 H+ (R00286, EC 1.1.1.22). Catalysed by UDPglucose 6-dehydrogenase: GDR74_06815, GDR74_16195.
(2) UDP-glucuronate <=> UDP-D-galacturonate (R01385, EC 5.1.3.6). Catalysed by UDP-glucuronate 4-epimerase: GDR74_00925.

UDP-ManNAcA biosynthesis, UDP-GlcNAc => UDP-ManNAcA (module M01014, complete in this genome)
(1) UDP-N-acetyl-alpha-D-glucosamine <=> UDP-N-acetyl-D-mannosamine (R00420, EC 5.1.3.14). Catalysed by UDP-N-acetylglucosamine 2-epimerase (non-hydrolysing): GDR74_17470.
(2) UDP-N-acetyl-D-mannosamine <=> UDP-N-acetyl-D-mannosaminouronate. UDP-N-acetyl-D-mannosamine + 2 NAD+ + H2O <=> UDP-N-acetyl-D-mannosaminouronate + 2 NADH + 2 H+ (R03317, EC 1.1.1.336). Catalysed by UDP-N-acetyl-D-mannosaminuronic acid dehydrogenase: wecC (GDR74_17465).

UDP-Galf biosynthesis, UDP-Glc => UDP-Galf (module M01004, complete in this genome)
(1) UDP-glucose <=> UDP-alpha-D-galactose (R00291, EC 5.1.3.2). Catalysed by UDP-glucose 4-epimerase: GDR74_06640, GDR74_06645, galE (GDR74_13710).
(2) UDP-alpha-D-galactose <=> UDP-alpha-D-galactofuranose (R00505, EC 5.4.99.9). Catalysed by UDP-galactopyranose mutase: glf (GDR74_17400).

beta-Oxidation (module M00087, partly present)
(1) Palmitoyl-CoA <=> trans-Hexadec-2-enoyl-CoA. Palmitoyl-CoA + FAD <=> trans-Hexadec-2-enoyl-CoA + FADH2 (R01279, EC 1.3.8.7, 1.3.99.-). Catalysed by acyl-CoA dehydrogenase: GDR74_09790; acyl-CoA dehydrogenase: GDR74_04480.
(2) trans-Hexadec-2-enoyl-CoA <=> (S)-3-Hydroxyhexadecanoyl-CoA. (S)-3-Hydroxyhexadecanoyl-CoA <=> trans-Hexadec-2-enoyl-CoA + H2O (R04738, EC 4.2.1.17). Catalysed by enoyl-CoA hydratase: GDR74_18045; 3-hydroxyacyl-CoA dehydrogenase / enoyl-CoA hydratase / 3-hydroxybutyryl-CoA epimerase: GDR74_04650.
(3) (S)-3-Hydroxyhexadecanoyl-CoA <=> 3-Oxopalmitoyl-CoA. (S)-3-Hydroxyhexadecanoyl-CoA + NAD+ <=> 3-Oxopalmitoyl-CoA + NADH + H+ (R04737, EC 1.1.1.35). Catalysed by 3-hydroxyacyl-CoA dehydrogenase / enoyl-CoA hydratase / 3-hydroxybutyryl-CoA epimerase: GDR74_04650; 3-hydroxyacyl-CoA dehydrogenase: GDR74_04940.
(4) 3-Oxopalmitoyl-CoA <=> Tetradecanoyl-CoA + Acetyl-CoA. Reaction R03991. No gene is listed for this step.
(5) Tetradecanoyl-CoA <=> trans-Tetradec-2-enoyl-CoA. Tetradecanoyl-CoA + FAD <=> trans-Tetradec-2-enoyl-CoA + FADH2 (R03990, EC 1.3.8.7, 1.3.99.-). Catalysed by acyl-CoA dehydrogenase: GDR74_09790; acyl-CoA dehydrogenase: GDR74_04480.
(6) trans-Tetradec-2-enoyl-CoA <=> (S)-3-Hydroxytetradecanoyl-CoA. (S)-3-Hydroxytetradecanoyl-CoA <=> trans-Tetradec-2-enoyl-CoA + H2O (R04740, EC 4.2.1.17). Catalysed by enoyl-CoA hydratase: GDR74_18045; 3-hydroxyacyl-CoA dehydrogenase / enoyl-CoA hydratase / 3-hydroxybutyryl-CoA epimerase: GDR74_04650.
(7) (S)-3-Hydroxytetradecanoyl-CoA <=> 3-Oxotetradecanoyl-CoA. (S)-3-Hydroxytetradecanoyl-CoA + NAD+ <=> 3-Oxotetradecanoyl-CoA + NADH (R04739, EC 1.1.1.35). Catalysed by 3-hydroxyacyl-CoA dehydrogenase / enoyl-CoA hydratase / 3-hydroxybutyryl-CoA epimerase: GDR74_04650; 3-hydroxyacyl-CoA dehydrogenase: GDR74_04940.
(8) 3-Oxotetradecanoyl-CoA <=> Lauroyl-CoA + Acetyl-CoA. Reaction R03858. No gene is listed for this step.
(9) Lauroyl-CoA <=> 2-trans-Dodecenoyl-CoA. Lauroyl-CoA + FAD <=> 2-trans-Dodecenoyl-CoA + FADH2 (R03857, EC 1.3.8.7, 1.3.99.-). Catalysed by acyl-CoA dehydrogenase: GDR74_09790; acyl-CoA dehydrogenase: GDR74_04480.
(10) 2-trans-Dodecenoyl-CoA <=> (S)-3-Hydroxydodecanoyl-CoA. (S)-3-Hydroxydodecanoyl-CoA <=> 2-trans-Dodecenoyl-CoA + H2O (R04170, EC 4.2.1.17). Catalysed by enoyl-CoA hydratase: GDR74_18045; 3-hydroxyacyl-CoA dehydrogenase / enoyl-CoA hydratase / 3-hydroxybutyryl-CoA epimerase: GDR74_04650.
(11) (S)-3-Hydroxydodecanoyl-CoA <=> 3-Oxododecanoyl-CoA. (S)-3-Hydroxydodecanoyl-CoA + NAD+ <=> 3-Oxododecanoyl-CoA + NADH + H+ (R04741, EC 1.1.1.35). Catalysed by 3-hydroxyacyl-CoA dehydrogenase / enoyl-CoA hydratase / 3-hydroxybutyryl-CoA epimerase: GDR74_04650; 3-hydroxyacyl-CoA dehydrogenase: GDR74_04940.
(12) 3-Oxododecanoyl-CoA <=> Decanoyl-CoA + Acetyl-CoA. Reaction R04742. No gene is listed for this step.
(13) Decanoyl-CoA <=> trans-Dec-2-enoyl-CoA. Decanoyl-CoA + FAD <=> trans-Dec-2-enoyl-CoA + FADH2 (R04754, EC 1.3.8.7, 1.3.99.-). Catalysed by acyl-CoA dehydrogenase: GDR74_09790; acyl-CoA dehydrogenase: GDR74_04480.
(14) trans-Dec-2-enoyl-CoA <=> (S)-Hydroxydecanoyl-CoA. (S)-Hydroxydecanoyl-CoA <=> trans-Dec-2-enoyl-CoA + H2O (R04744, EC 4.2.1.17). Catalysed by enoyl-CoA hydratase: GDR74_18045; 3-hydroxyacyl-CoA dehydrogenase / enoyl-CoA hydratase / 3-hydroxybutyryl-CoA epimerase: GDR74_04650.
(15) (S)-Hydroxydecanoyl-CoA <=> 3-Oxodecanoyl-CoA. (S)-Hydroxydecanoyl-CoA + NAD+ <=> 3-Oxodecanoyl-CoA + NADH + H+ (R04743, EC 1.1.1.35). Catalysed by 3-hydroxyacyl-CoA dehydrogenase: GDR74_04940.
(16) 3-Oxodecanoyl-CoA <=> Octanoyl-CoA + Acetyl-CoA. Reaction R03778. No gene is listed for this step.
(17) Octanoyl-CoA <=> trans-Oct-2-enoyl-CoA. Octanoyl-CoA + FAD <=> trans-Oct-2-enoyl-CoA + FADH2 (R03777, EC 1.3.8.7, 1.3.99.-). Catalysed by acyl-CoA dehydrogenase: GDR74_09790; acyl-CoA dehydrogenase: GDR74_04480.
(18) trans-Oct-2-enoyl-CoA <=> (S)-3-Hydroxyoctanoyl-CoA. (S)-3-Hydroxyoctanoyl-CoA <=> trans-Oct-2-enoyl-CoA + H2O (R04746, EC 4.2.1.17). Catalysed by enoyl-CoA hydratase: GDR74_18045; 3-hydroxyacyl-CoA dehydrogenase / enoyl-CoA hydratase / 3-hydroxybutyryl-CoA epimerase: GDR74_04650.
(19) (S)-3-Hydroxyoctanoyl-CoA <=> 3-Oxooctanoyl-CoA. (S)-3-Hydroxyoctanoyl-CoA + NAD+ <=> 3-Oxooctanoyl-CoA + NADH + H+ (R04745, EC 1.1.1.35). Catalysed by 3-hydroxyacyl-CoA dehydrogenase / enoyl-CoA hydratase / 3-hydroxybutyryl-CoA epimerase: GDR74_04650; 3-hydroxyacyl-CoA dehydrogenase: GDR74_04940.
(20) 3-Oxooctanoyl-CoA <=> Hexanoyl-CoA + Acetyl-CoA. Reaction R04747. No gene is listed for this step.
(21) Hexanoyl-CoA <=> trans-Hex-2-enoyl-CoA. Hexanoyl-CoA + FAD <=> trans-Hex-2-enoyl-CoA + FADH2 (R04751, EC 1.3.8.1, 1.3.8.7, 1.3.99.-). Catalysed by butyryl-CoA dehydrogenase: GDR74_07540; acyl-CoA dehydrogenase: GDR74_09790; acyl-CoA dehydrogenase: GDR74_04480.
(22) trans-Hex-2-enoyl-CoA <=> (S)-Hydroxyhexanoyl-CoA. (S)-Hydroxyhexanoyl-CoA <=> trans-Hex-2-enoyl-CoA + H2O (R04749, EC 4.2.1.17). Catalysed by enoyl-CoA hydratase: GDR74_18045; 3-hydroxyacyl-CoA dehydrogenase / enoyl-CoA hydratase / 3-hydroxybutyryl-CoA epimerase: GDR74_04650.
(23) (S)-Hydroxyhexanoyl-CoA <=> 3-Oxohexanoyl-CoA. (S)-Hydroxyhexanoyl-CoA + NAD+ <=> 3-Oxohexanoyl-CoA + NADH + H+ (R04748, EC 1.1.1.35). Catalysed by 3-hydroxyacyl-CoA dehydrogenase / enoyl-CoA hydratase / 3-hydroxybutyryl-CoA epimerase: GDR74_04650; 3-hydroxyacyl-CoA dehydrogenase: GDR74_04940.
(24) 3-Oxohexanoyl-CoA <=> Butanoyl-CoA + Acetyl-CoA. Acetyl-CoA + Butanoyl-CoA <=> CoA + 3-Oxohexanoyl-CoA (R01177, EC 2.3.1.9). Catalysed by acetyl-CoA C-acetyltransferase: GDR74_02645, GDR74_04645, GDR74_17030.
(25) Butanoyl-CoA <=> Crotonoyl-CoA. Butanoyl-CoA + FAD <=> FADH2 + Crotonoyl-CoA (R01175, EC 1.3.8.1, 1.3.8.7, 1.3.99.-). Catalysed by butyryl-CoA dehydrogenase: GDR74_07540; acyl-CoA dehydrogenase: GDR74_09790; acyl-CoA dehydrogenase: GDR74_04480.
(26) Crotonoyl-CoA <=> (S)-3-Hydroxybutanoyl-CoA. (S)-3-Hydroxybutanoyl-CoA <=> Crotonoyl-CoA + H2O (R03026, EC 4.2.1.17). Catalysed by enoyl-CoA hydratase: GDR74_18045; 3-hydroxyacyl-CoA dehydrogenase / enoyl-CoA hydratase / 3-hydroxybutyryl-CoA epimerase: GDR74_04650.
(27) (S)-3-Hydroxybutanoyl-CoA <=> Acetoacetyl-CoA. (S)-3-Hydroxybutanoyl-CoA + NAD+ <=> Acetoacetyl-CoA + NADH + H+ (R01975, EC 1.1.1.35). Catalysed by 3-hydroxyacyl-CoA dehydrogenase / enoyl-CoA hydratase / 3-hydroxybutyryl-CoA epimerase: GDR74_04650; 3-hydroxyacyl-CoA dehydrogenase: GDR74_04940.
(28) Acetoacetyl-CoA <=> Acetyl-CoA. 2 Acetyl-CoA <=> CoA + Acetoacetyl-CoA (R00238, EC 2.3.1.9). Catalysed by acetyl-CoA C-acetyltransferase: GDR74_02645, GDR74_04645, GDR74_17030.

Reductive pentose phosphate cycle (Calvin cycle) (module M00165, partly present)
(1) CO2 + D-Ribulose 1,5-bisphosphate <=> 3-Phospho-D-glycerate. Reaction R00024. No gene is listed for this step.
(2) 3-Phospho-D-glycerate <=> 3-Phospho-D-glyceroyl phosphate. Reaction R01512 (pgk), as in step 7 of module M00001.
(3) 3-Phospho-D-glyceroyl phosphate <=> D-Glyceraldehyde 3-phosphate. Reaction R01061 (gap), as in step 6 of module M00001.
(4) D-Glyceraldehyde 3-phosphate <=> Glycerone phosphate. Reaction R01015 (GDR74_09430), as in step 5 of module M00001.
(5) D-Glyceraldehyde 3-phosphate + Glycerone phosphate <=> D-Fructose 1,6-bisphosphate. Reaction R01068 (GDR74_11950, GDR74_04055), as in step 4 of module M00001.
(6) D-Fructose 1,6-bisphosphate <=> D-Fructose 6-phosphate. Reaction R00762 (glpX), as in step 8 of module M00003.
(7) D-Fructose 6-phosphate + D-Glyceraldehyde 3-phosphate <=> D-Erythrose 4-phosphate + D-Xylulose 5-phosphate. Reaction R01067 (tkt), as in step 1 of module M00007.
(8) D-Erythrose 4-phosphate + Glycerone phosphate <=> Sedoheptulose 1,7-bisphosphate. Sedoheptulose 1,7-bisphosphate <=> Glycerone phosphate + D-Erythrose 4-phosphate (R01829, EC 4.1.2.13). Catalysed by fructose-bisphosphate aldolase, class I: GDR74_11950; fructose-bisphosphate aldolase, class II: GDR74_04055.
(9) From the product of step 7: D-Erythrose 4-phosphate + D-Fructose 6-phosphate <=> Sedoheptulose 7-phosphate + D-Glyceraldehyde 3-phosphate. Reaction R08575 (tal), as in step 2 of module M00007.
(10) From the product of step 8: Sedoheptulose 1,7-bisphosphate <=> Sedoheptulose 7-phosphate. Sedoheptulose 1,7-bisphosphate + H2O <=> Sedoheptulose 7-phosphate + Orthophosphate (R01845, EC 3.1.3.11, 3.1.3.37). Catalysed by fructose-1,6-bisphosphatase II / sedoheptulose-1,7-bisphosphatase: glpX.
(11) Sedoheptulose 7-phosphate + D-Glyceraldehyde 3-phosphate <=> D-Ribose 5-phosphate + D-Xylulose 5-phosphate. Reaction R01641 (tkt), as in step 3 of module M00007.
(12) D-Ribose 5-phosphate <=> D-Ribulose 5-phosphate. Reaction R01056 (rpiA), as in step 5 of module M00007.
(13) From the product of step 11: D-Xylulose 5-phosphate <=> D-Ribulose 5-phosphate. Reaction R01529 (GDR74_07985), as in step 4 of module M00007.
(14) D-Ribulose 5-phosphate <=> D-Ribulose 1,5-bisphosphate. Reaction R01523. No gene is listed for this step.

KDO2-lipid A biosynthesis, Raetz pathway, LpxL-LpxM type (module M00060, partly present)
(1) UDP-N-acetyl-alpha-D-glucosamine <=> UDP-3-O-(3-hydroxytetradecanoyl)-N-acetylglucosamine. (3R)-3-Hydroxytetradecanoyl-[acyl-carrier protein] + UDP-N-acetyl-alpha-D-glucosamine <=> Acyl-carrier protein + UDP-3-O-(3-hydroxytetradecanoyl)-N-acetylglucosamine (R04567, EC 2.3.1.129). Catalysed by UDP-N-acetylglucosamine acyltransferase: lpxA (GDR74_09360).
(2) UDP-3-O-(3-hydroxytetradecanoyl)-N-acetylglucosamine <=> UDP-3-O-(3-hydroxytetradecanoyl)-D-glucosamine. UDP-3-O-(3-hydroxytetradecanoyl)-N-acetylglucosamine + H2O <=> UDP-3-O-(3-hydroxytetradecanoyl)-D-glucosamine + Acetate (R04587, EC 3.5.1.108). Catalysed by UDP-3-O-[3-hydroxymyristoyl] N-acetylglucosamine deacetylase: GDR74_13325.
(3) UDP-3-O-(3-hydroxytetradecanoyl)-D-glucosamine <=> UDP-2,3-bis(3-hydroxytetradecanoyl)glucosamine. UDP-3-O-(3-hydroxytetradecanoyl)-D-glucosamine + (3R)-3-Hydroxytetradecanoyl-[acyl-carrier protein] <=> UDP-2,3-bis(3-hydroxytetradecanoyl)glucosamine + Acyl-carrier protein (R04550, EC 2.3.1.191). Catalysed by UDP-3-O-[3-hydroxymyristoyl] glucosamine N-acyltransferase: lpxD (GDR74_09350).
(4) UDP-2,3-bis(3-hydroxytetradecanoyl)glucosamine <=> Lipid X. UDP-2,3-bis(3-hydroxytetradecanoyl)glucosamine + H2O <=> UMP + Lipid X (R04549, EC 3.6.1.54). Catalysed by UDP-2,3-diacylglucosamine hydrolase: GDR74_09365.
(5) UDP-2,3-bis(3-hydroxytetradecanoyl)glucosamine + Lipid X <=> Lipid A disaccharide. UDP-2,3-bis(3-hydroxytetradecanoyl)glucosamine + Lipid X <=> UDP + Lipid A disaccharide (R04606, EC 2.4.1.182). Catalysed by lipid-A-disaccharide synthase: lpxB (GDR74_09370).
(6) Lipid A disaccharide <=> 2,3,2'3'-Tetrakis(3-hydroxytetradecanoyl)-D-glucosaminyl-1,6-beta-D-glucosamine 1,4'-bisphosphate. ATP + Lipid A disaccharide <=> ADP + 2,3,2'3'-Tetrakis(3-hydroxytetradecanoyl)-D-glucosaminyl-1,6-beta-D-glucosamine 1,4'-bisphosphate (R04657, EC 2.7.1.130). Catalysed by tetraacyldisaccharide 4'-kinase: GDR74_05580.
(7) 2,3,2'3'-Tetrakis(3-hydroxytetradecanoyl)-D-glucosaminyl-1,6-beta-D-glucosamine 1,4'-bisphosphate <=> 3-Deoxy-D-manno-octulosonyl-lipid IV(A). 2,3,2'3'-Tetrakis(3-hydroxytetradecanoyl)-D-glucosaminyl-1,6-beta-D-glucosamine 1,4'-bisphosphate + CMP-3-deoxy-D-manno-octulosonate <=> 3-Deoxy-D-manno-octulosonyl-lipid IV(A) + CMP (R04658, EC 2.4.99.12). Catalysed by 3-deoxy-D-manno-octulosonic-acid transferase: GDR74_05585.
(8) 3-Deoxy-D-manno-octulosonyl-lipid IV(A) <=> KDO2-lipid IVA. 3-Deoxy-D-manno-octulosonyl-lipid IV(A) + CMP-3-deoxy-D-manno-octulosonate <=> KDO2-lipid IVA + CMP (R05074, EC 2.4.99.13). Catalysed by 3-deoxy-D-manno-octulosonic-acid transferase: GDR74_05585.
(9) KDO2-lipid IVA <=> Lauroyl-KDO2-lipid IV(A). Dodecanoyl-[acyl-carrier protein] + KDO2-lipid IVA <=> Lauroyl-KDO2-lipid IV(A) + Acyl-carrier protein (R05146, EC 2.3.1.241). Catalysed by Kdo2-lipid IVA lauroyltransferase/acyltransferase: GDR74_01925.
(10) Lauroyl-KDO2-lipid IV(A) <=> KDO2-lipid A. Reaction R05075. No gene is listed for this step.

Heme biosynthesis, plants and bacteria, glutamate => heme (module M00121, partly present)
(1) L-Glutamate <=> L-Glutamyl-tRNA(Glu). tRNA(Glu) + L-Glutamate + ATP <=> L-Glutamyl-tRNA(Glu) + Diphosphate + AMP (R05578, EC 6.1.1.17). Catalysed by glutamyl-tRNA synthetase: GDR74_09380, GDR74_12785.
(2) L-Glutamyl-tRNA(Glu) <=> (S)-4-Amino-5-oxopentanoate. Reaction R04109. No gene is listed for this step.
(3) (S)-4-Amino-5-oxopentanoate <=> 5-Aminolevulinate. Reaction R02272. No gene is listed for this step.
(4) 5-Aminolevulinate <=> Porphobilinogen. 2 5-Aminolevulinate <=> Porphobilinogen + 2 H2O (R00036, EC 4.2.1.24). Catalysed by porphobilinogen synthase: hemB (GDR74_10380).
(5) Porphobilinogen <=> Hydroxymethylbilane. 4 Porphobilinogen + H2O <=> Hydroxymethylbilane + 4 Ammonia (R00084, EC 2.5.1.61). Catalysed by hydroxymethylbilane synthase: hemC (GDR74_02145).
(6) Hydroxymethylbilane <=> Uroporphyrinogen III. Hydroxymethylbilane <=> Uroporphyrinogen III + H2O (R03165, EC 4.2.1.75). Catalysed by uroporphyrinogen-III synthase: GDR74_02150.
(7) Uroporphyrinogen III <=> Coproporphyrinogen III. Uroporphyrinogen III <=> Coproporphyrinogen III + 4 CO2 (R03197, EC 4.1.1.37). Catalysed by uroporphyrinogen decarboxylase: GDR74_01340.
(8) Coproporphyrinogen III <=> Protoporphyrinogen IX. Coproporphyrinogen III + Oxygen <=> Protoporphyrinogen IX + 2 CO2 + 2 H2O (R03220, EC 1.3.3.3). Catalysed by coproporphyrinogen III oxidase: hemF (GDR74_14310). Alternatively: Coproporphyrinogen III + 2 S-Adenosyl-L-methionine <=> Protoporphyrinogen IX + 2 CO2 + 2 L-Methionine + 2 5'-Deoxyadenosine (R06895, EC 1.3.98.3). Catalysed by oxygen-independent coproporphyrinogen III oxidase: hemN (GDR74_00595), hemN (GDR74_04825).
(9) Protoporphyrinogen IX <=> Protoporphyrin. Protoporphyrinogen IX + 3 Acceptor <=> Protoporphyrin + 3 Reduced acceptor (R12605, EC 1.3.99.-). Catalysed by protoporphyrinogen IX oxidase: hemJ (GDR74_01345).
(10) Protoporphyrin <=> Heme. Protoporphyrin + Fe2+ <=> Heme + 2 H+ (R00310, EC 4.98.1.1). Catalysed by protoporphyrin/coproporphyrin ferrochelatase: GDR74_03760.

Riboflavin biosynthesis, plants and bacteria, GTP => riboflavin/FMN/FAD (module M00125, partly present)
(1) GTP <=> 2,5-Diamino-6-(5-phospho-D-ribosylamino)pyrimidin-4(3H)-one. GTP + 4 H2O <=> Formate + 2,5-Diamino-6-(5-phospho-D-ribosylamino)pyrimidin-4(3H)-one + 2 Orthophosphate (R00425, EC 3.5.4.25). Catalysed by GTP cyclohydrolase II: ribA (GDR74_02870); 3,4-dihydroxy 2-butanone 4-phosphate synthase / GTP cyclohydrolase II: ribB (GDR74_06445).
(2) 2,5-Diamino-6-(5-phospho-D-ribosylamino)pyrimidin-4(3H)-one <=> 5-Amino-6-(5'-phosphoribosylamino)uracil. 2,5-Diamino-6-(5-phospho-D-ribosylamino)pyrimidin-4(3H)-one + H2O <=> 5-Amino-6-(5'-phosphoribosylamino)uracil + Ammonia (R03459, EC 3.5.4.26). Catalysed by diaminohydroxyphosphoribosylaminopyrimidine deaminase / 5-amino-6-(5-phosphoribosylamino)uracil reductase: ribD (GDR74_10350).
(3) 5-Amino-6-(5'-phosphoribosylamino)uracil <=> 5-Amino-6-(5'-phospho-D-ribitylamino)uracil. 5-Amino-6-(5'-phospho-D-ribitylamino)uracil + NADP+ <=> 5-Amino-6-(5'-phosphoribosylamino)uracil + NADPH + H+ (R03458, EC 1.1.1.193). Catalysed by diaminohydroxyphosphoribosylaminopyrimidine deaminase / 5-amino-6-(5-phosphoribosylamino)uracil reductase: ribD.
(4) 5-Amino-6-(5'-phospho-D-ribitylamino)uracil <=> 5-Amino-6-(1-D-ribitylamino)uracil. Reaction R07280. No gene is listed for this step.
(5) New starting compound: D-Ribulose 5-phosphate <=> L-3,4-Dihydroxybutan-2-one 4-phosphate. D-Ribulose 5-phosphate <=> L-3,4-Dihydroxybutan-2-one 4-phosphate + Formate (R07281, EC 4.1.99.12). Catalysed by 3,4-dihydroxy 2-butanone 4-phosphate synthase / GTP cyclohydrolase II: ribB.
(6) 5-Amino-6-(1-D-ribitylamino)uracil + L-3,4-Dihydroxybutan-2-one 4-phosphate <=> 6,7-Dimethyl-8-(D-ribityl)lumazine. 5-Amino-6-(1-D-ribitylamino)uracil + L-3,4-Dihydroxybutan-2-one 4-phosphate <=> 6,7-Dimethyl-8-(D-ribityl)lumazine + 2 H2O + Orthophosphate (R04457, EC 2.5.1.78). Catalysed by 6,7-dimethyl-8-ribityllumazine synthase: GDR74_10340.
(7) 6,7-Dimethyl-8-(D-ribityl)lumazine <=> Riboflavin. 2 6,7-Dimethyl-8-(D-ribityl)lumazine <=> Riboflavin + 5-Amino-6-(1-D-ribitylamino)uracil (R00066, EC 2.5.1.9). Catalysed by riboflavin synthase: GDR74_10345.
(8) Riboflavin <=> FMN. ATP + Riboflavin <=> ADP + FMN (R00549, EC 2.7.1.26). Catalysed by riboflavin kinase / FMN adenylyltransferase: GDR74_05475.
(9) FMN <=> FAD. ATP + FMN <=> Diphosphate + FAD (R00161, EC 2.7.7.2). Catalysed by riboflavin kinase / FMN adenylyltransferase: GDR74_05475.

Tetrahydrofolate biosynthesis, GTP => THF (module M00126, partly present)
(1) GTP <=> Formamidopyrimidine nucleoside triphosphate. GTP + H2O <=> Formamidopyrimidine nucleoside triphosphate (R00428, EC 3.5.4.16). Catalysed by GTP cyclohydrolase IA: GDR74_00680, folE (GDR74_11785).
(2) Formamidopyrimidine nucleoside triphosphate <=> 2,5-Diaminopyrimidine nucleoside triphosphate. Formamidopyrimidine nucleoside triphosphate + H2O <=> 2,5-Diaminopyrimidine nucleoside triphosphate + Formate (R05046, EC 3.5.4.16). Catalysed by GTP cyclohydrolase IA: GDR74_00680, folE.
(3) 2,5-Diaminopyrimidine nucleoside triphosphate <=> 2,5-Diamino-6-(5'-triphosphoryl-3',4'-trihydroxy-2'-oxopentyl)-amino-4-oxopyrimidine (R05048, EC 3.5.4.16). Catalysed by GTP cyclohydrolase IA: GDR74_00680, folE.
(4) 2,5-Diamino-6-(5'-triphosphoryl-3',4'-trihydroxy-2'-oxopentyl)-amino-4-oxopyrimidine <=> 7,8-Dihydroneopterin 3'-triphosphate. 7,8-Dihydroneopterin 3'-triphosphate + H2O <=> 2,5-Diamino-6-(5'-triphosphoryl-3',4'-trihydroxy-2'-oxopentyl)-amino-4-oxopyrimidine (R04639, EC 3.5.4.16). Catalysed by GTP cyclohydrolase IA: GDR74_00680, folE.
(5) 7,8-Dihydroneopterin 3'-triphosphate <=> Dihydroneopterin phosphate. Reaction R04638. No gene is listed for this step.
(6) Dihydroneopterin phosphate <=> 7,8-Dihydroneopterin. Reaction R04621. No gene is listed for this step.
- Alternative to steps 5-6: 7,8-Dihydroneopterin 3'-triphosphate <=> 7,8-Dihydroneopterin. 7,8-Dihydroneopterin 3'-triphosphate + 3 H2O <=> 7,8-Dihydroneopterin + 3 Orthophosphate (R04620, EC 3.1.3.1). Catalysed by alkaline phosphatase D: GDR74_07660.
(7) 7,8-Dihydroneopterin <=> 6-(Hydroxymethyl)-7,8-dihydropterin. Reaction R03504. No gene is listed for this step.
(8) 6-(Hydroxymethyl)-7,8-dihydropterin <=> 6-Hydroxymethyl-7,8-dihydropterin diphosphate. Reaction R03503. No gene is listed for this step.
(9) From the product of step 7: 6-(Hydroxymethyl)-7,8-dihydropterin <=> Dihydropteroate. Reaction R03066. No gene is listed for this step.
(10) From the product of step 8: 6-Hydroxymethyl-7,8-dihydropterin diphosphate <=> Dihydropteroate. Reaction R03067. No gene is listed for this step.
(11) Dihydropteroate <=> Dihydrofolate. ATP + Dihydropteroate + L-Glutamate <=> ADP + Orthophosphate + Dihydrofolate (R02237, EC 6.3.2.12, 6.3.2.17). Catalysed by dihydrofolate synthase / folylpolyglutamate synthase: GDR74_17900.
(12) Dihydrofolate <=> Tetrahydrofolate. Tetrahydrofolate + NAD+ <=> Dihydrofolate + NADH + H+ (R00936, EC 1.5.1.3). Catalysed by dihydrofolate reductase: GDR74_07155. Alternatively: Tetrahydrofolate + NADP+ <=> Dihydrofolate + NADPH + H+ (R00939, EC 1.5.1.3). Catalysed by dihydrofolate reductase: GDR74_07155.

Deoxyribonucleotide biosynthesis, ADP/GDP/CDP/UDP => dATP/dGTP/dCTP/dUTP (module M00053, partly present)
(1) ADP <=> dADP. dADP + Thioredoxin disulfide + H2O <=> Thioredoxin + ADP (R02017, EC 1.17.4.1). Catalysed by ribonucleoside-diphosphate reductase alpha chain: GDR74_08955.
(2) dADP <=> dATP. ATP + dADP <=> ADP + dATP (R01137, EC 2.7.4.6). Catalysed by nucleoside-diphosphate kinase: GDR74_08485.
(3) New starting compound: GDP <=> dGDP. dGDP + Thioredoxin disulfide + H2O <=> GDP + Thioredoxin (R02019, EC 1.17.4.1). Catalysed by ribonucleoside-diphosphate reductase alpha chain: GDR74_08955.
(4) dGDP <=> dGTP. ATP + dGDP <=> ADP + dGTP (R01857, EC 2.7.4.6). Catalysed by nucleoside-diphosphate kinase: GDR74_08485.
(5) New starting compound: CDP <=> dCDP. dCDP + Thioredoxin disulfide + H2O <=> Thioredoxin + CDP (R02024, EC 1.17.4.1). Catalysed by ribonucleoside-diphosphate reductase alpha chain: GDR74_08955.
(6) dCDP <=> dCTP. ATP + dCDP <=> ADP + dCTP (R02326, EC 2.7.4.6). Catalysed by nucleoside-diphosphate kinase: GDR74_08485.
(7) New starting compound: UDP <=> dUDP. dUDP + Thioredoxin disulfide + H2O <=> Thioredoxin + UDP (R02018, EC 1.17.4.1). Catalysed by ribonucleoside-diphosphate reductase alpha chain: GDR74_08955.
(8) dUDP <=> dUTP. ATP + dUDP <=> ADP + dUTP (R02331, EC 2.7.4.6). Catalysed by nucleoside-diphosphate kinase: GDR74_08485.

C5 isoprenoid biosynthesis, non-mevalonate pathway (module M00096, partly present)
(1) D-Glyceraldehyde 3-phosphate + Pyruvate <=> 1-Deoxy-D-xylulose 5-phosphate. Pyruvate + D-Glyceraldehyde 3-phosphate <=> 1-Deoxy-D-xylulose 5-phosphate + CO2 (R05636, EC 2.2.1.7). Catalysed by 1-deoxy-D-xylulose-5-phosphate synthase: GDR74_06300.
(2) 1-Deoxy-D-xylulose 5-phosphate <=> 2-C-Methyl-D-erythritol 4-phosphate. 2-C-Methyl-D-erythritol 4-phosphate + NADP+ <=> 1-Deoxy-D-xylulose 5-phosphate + NADPH + H+ (R05688, EC 1.1.1.267). Catalysed by 1-deoxy-D-xylulose-5-phosphate reductoisomerase: GDR74_09335.
(3) 2-C-Methyl-D-erythritol 4-phosphate <=> 4-(Cytidine 5'-diphospho)-2-C-methyl-D-erythritol. 2-C-Methyl-D-erythritol 4-phosphate + CTP <=> 4-(Cytidine 5'-diphospho)-2-C-methyl-D-erythritol + Diphosphate (R05633, EC 2.7.7.60). Catalysed by 2-C-methyl-D-erythritol 4-phosphate cytidylyltransferase / 2-C-methyl-D-erythritol 2,4-cyclodiphosphate synthase: GDR74_09545.
(4) 4-(Cytidine 5'-diphospho)-2-C-methyl-D-erythritol <=> 2-Phospho-4-(cytidine 5'-diphospho)-2-C-methyl-D-erythritol. 4-(Cytidine 5'-diphospho)-2-C-methyl-D-erythritol + ATP <=> 2-Phospho-4-(cytidine 5'-diphospho)-2-C-methyl-D-erythritol + ADP (R05634, EC 2.7.1.148). Catalysed by 4-diphosphocytidyl-2-C-methyl-D-erythritol kinase: GDR74_06135.
(5) 2-Phospho-4-(cytidine 5'-diphospho)-2-C-methyl-D-erythritol <=> 2-C-Methyl-D-erythritol 2,4-cyclodiphosphate. 2-Phospho-4-(cytidine 5'-diphospho)-2-C-methyl-D-erythritol <=> 2-C-Methyl-D-erythritol 2,4-cyclodiphosphate + CMP (R05637, EC 4.6.1.12). Catalysed by 2-C-methyl-D-erythritol 4-phosphate cytidylyltransferase / 2-C-methyl-D-erythritol 2,4-cyclodiphosphate synthase: GDR74_09545.
(6) 2-C-Methyl-D-erythritol 2,4-cyclodiphosphate <=> 1-Hydroxy-2-methyl-2-butenyl 4-diphosphate. 2-C-Methyl-D-erythritol 2,4-cyclodiphosphate + 2 Reduced ferredoxin <=> 1-Hydroxy-2-methyl-2-butenyl 4-diphosphate + H2O + 2 Oxidized ferredoxin (R08689, EC 1.17.7.1). Catalysed by (E)-4-hydroxy-3-methylbut-2-enyl-diphosphate synthase: ispG (GDR74_16985). Alternatively: 1-Hydroxy-2-methyl-2-butenyl 4-diphosphate + H2O + Oxidized flavodoxin <=> 2-C-Methyl-D-erythritol 2,4-cyclodiphosphate + Reduced flavodoxin (R10859, EC 1.17.7.3). Catalysed by (E)-4-hydroxy-3-methylbut-2-enyl-diphosphate synthase: ispG.
(7) 1-Hydroxy-2-methyl-2-butenyl 4-diphosphate <=> Isopentenyl diphosphate. 1-Hydroxy-2-methyl-2-butenyl 4-diphosphate + 2 Reduced ferredoxin + 2 H+ <=> Isopentenyl diphosphate + 2 Oxidized ferredoxin + H2O (R05884, EC 1.17.7.4). Catalysed by 4-hydroxy-3-methylbut-2-en-1-yl diphosphate reductase: ispH (GDR74_05885).
(8) Isopentenyl diphosphate <=> Dimethylallyl diphosphate. Reaction R01123. No gene is listed for this step.

Pimeloyl-ACP biosynthesis, BioC-BioH pathway, malonyl-ACP => pimeloyl-ACP (module M00572, partly present)
(1) Malonyl-[acyl-carrier protein] <=> Malonyl-[acp] methyl ester. Reaction R09543. No gene is listed for this step.
(2) Malonyl-[acp] methyl ester <=> 3-Ketoglutaryl-[acp] methyl ester. Malonyl-[acp] methyl ester + Malonyl-[acyl-carrier protein] <=> 3-Ketoglutaryl-[acp] methyl ester + CO2 + Acyl-carrier protein (R10115, EC 2.3.1.179, 2.3.1.41). Catalysed by 3-oxoacyl-[acyl-carrier-protein] synthase I: fabB; 3-oxoacyl-[acyl-carrier-protein] synthase II: GDR74_01895, GDR74_01900, fabF.
(3) 3-Ketoglutaryl-[acp] methyl ester <=> 3-Hydroxyglutaryl-[acp] methyl ester. 3-Ketoglutaryl-[acp] methyl ester + NADPH + H+ <=> 3-Hydroxyglutaryl-[acp] methyl ester + NADP+ (R10116, EC 1.1.1.100). Catalysed by 3-oxoacyl-[acyl-carrier protein] reductase: GDR74_01905, GDR74_02280, GDR74_08005, fabG, GDR74_16600.
(4) 3-Hydroxyglutaryl-[acp] methyl ester <=> Enoylglutaryl-[acp] methyl ester. 3-Hydroxyglutaryl-[acp] methyl ester <=> Enoylglutaryl-[acp] methyl ester + H2O (R10117, EC 4.2.1.59). Catalysed by 3-hydroxyacyl-[acyl-carrier-protein] dehydratase: GDR74_01890, fabZ.
(5) Enoylglutaryl-[acp] methyl ester <=> Glutaryl-[acp] methyl ester. Enoylglutaryl-[acp] methyl ester + NADPH + H+ <=> Glutaryl-[acp] methyl ester + NADP+ (R10118, EC 1.3.1.10). Catalysed by enoyl-[acyl-carrier protein] reductase I: fabI.
(6) Glutaryl-[acp] methyl ester <=> 3-Ketopimeloyl-[acp] methyl ester. Glutaryl-[acp] methyl ester + Malonyl-[acyl-carrier protein] <=> 3-Ketopimeloyl-[acp] methyl ester + CO2 + Acyl-carrier protein (R10119, EC 2.3.1.179, 2.3.1.41). Catalysed by 3-oxoacyl-[acyl-carrier-protein] synthase I: fabB; 3-oxoacyl-[acyl-carrier-protein] synthase II: GDR74_01895, GDR74_01900, fabF.
